Selenocompound metabolism in Campylobacter hyointestinalis subsp. hyointestinalis LMG 9260
Subsystem of 1031746.3 (emmamglass/PATHGENN), a genome-scale metabolic model of Campylobacter hyointestinalis subsp. hyointestinalis LMG 9260. It holds 9 reactions and 18 genes.
The model file names no subsystems; reactions are grouped by the subsystem or pathway that their identifiers have in BiGG, VMH, KEGG or MetaCyc, so a group may be only a fragment of its pathway.
Identifiers like chyo:CHH_0839 are KEGG genes, often of other species, which seem to stand in for this genome's matching genes.

- Selenite + 3 NADPH + 4 H+ <=> Selenide + 3 H2O + 3 NADP in the cytosol. Hydrogen selenide:NADP+ oxidoreductase (EC 1.8.1.-, 1.8.1.9), encoded by chyo:CHH_0839 or mkn:MKAN_27165 or chyo:CHH_0289.
- H2O + ATP + Selenide <=> Phosphate + AMP + H+ + Selenophosphate in the cytosol. Selenide,Water Dikinase (EC 2.7.9.3), encoded by chyo:CHH_1469.
- Selenophosphate + L-Seryl-tRNA(Sec) <=> L-Selenocysteinyl-tRNA(Sec) + Phosphate + 2 H+ in the cytosol. Selenocysteine synthase (EC 2.9.1.1), encoded by chyo:CHH_1585.
- Selenocysteine + AH2 <=> L-Alanine + Selenide + A in the cytosol. CHLREDRAFT_179884 aminotransferase-like protein [SP:A8JGE3_CHLRE] (EC 4.4.1.16), encoded by rmg:Rhom172_2672.
- Methylselenic acid + 2 NADPH + 3 H+ <=> 2 H2O + 2 NADP + Methaneselenol in the cytosol. methaneselenol:NADP+ oxidoreductase (EC 1.8.1.9), encoded by chyo:CHH_0839 or mkn:MKAN_27165 or chyo:CHH_0289.
- Selenomethionine + H2O <=> Methaneselenol + NH3 + 2-Oxobutyrate in the cytosol. Selenomethionine methanethiol-lyase (deaminating) (EC 4.4.1.1, 4.4.1.11), encoded by cbi:CLJ_B0032.
- Selenate + ATP <=> Adenylylselenate + PPi in the cytosol. ATP:selenate adenylyltransferase (EC 2.7.7.4), encoded by ccoi:YSU_00810 or kre:GWK63_08770 or cac:CA_C0110 or paco:AACT_2993 or taz:TREAZ_1731 or pmob:HG718_01310 or chyo:CHH_1404 or rpe:RPE_1761.
- Selenohomocysteine + 5-Methyltetrahydropteroyltri-L-glutamate <=> Tetrahydropteroyltri-L-glutamate + Selenomethionine in the cytosol. 5-methyltetrahydropteroyltri-L-glutamate:L-selenohomocysteine Se-methyltransferase (EC 2.1.1.13, 2.1.1.14), encoded by chyo:CHH_0944 or daa:AKL17_2636.
- ATP + 2 H+ + Selenomethionine + tRNA(Met) <=> Selenomethionyl-tRNA(Met) + PPi + AMP in the cytosol. Selenomethionine:tRNAMet ligase (AMP-forming) (EC 6.1.1.10), encoded by chyo:CHH_0724.